Valine, leucine and isoleucine degradation in an organism or community that the file does not name
Subsystem of TBepi4208_SEED_model (joshamilton/Hamilton_acI_2017), a genome-scale metabolic model of an organism or community that the file does not name. It holds 8 reactions and 5 genes.
The model file names no subsystems; reactions are grouped by the subsystem or pathway that their identifiers have in BiGG, VMH, KEGG or MetaCyc, so a group may be only a fragment of its pathway.

- Methacrylyl-CoA + H2O ⇌ (S)-3-Hydroxyisobutyryl-CoA in the cytosol_0. (S)-3-Hydroxyisobutyryl-CoA hydro-lyase (EC 4.2.1.17), encoded by TBepi4208_CDS_1352 or TBepi4208_CDS_1735.
- 2-Oxoglutarate + L-Leucine ⇌ 4MOP + L-Glutamate in the cytosol_0. L-Leucine:2-oxoglutarate aminotransferase (EC 2.6.1.6), encoded by TBepi4208_CDS_1306 or TBepi4208_CDS_1872.
- 2-Oxoglutarate + L-Isoleucine ⇌ 3MOP + L-Glutamate in the cytosol_0. L-Isoleucine:2-oxoglutarate aminotransferase (EC 2.6.1.42), encoded by TBepi4208_CDS_1306 or TBepi4208_CDS_1872.
- 2-Oxoglutarate + L-Valine ⇌ 3-Methyl-2-oxobutanoate + L-Glutamate in the cytosol_0. L-Valine:2-oxoglutarate aminotransferase (EC 2.6.1.6), encoded by TBepi4208_CDS_1306 or TBepi4208_CDS_1872.
- Isovaleryl-CoA + Dihydrolipoamide ⇌ S-(3-Methylbutanoyl)-dihydrolipoamide-E + CoA in the cytosol_0. 3-methylbutanoyl-CoA:enzyme N6-(dihydrolipoyl)lysine (EC 2.3.1.168), encoded by TBepi4208_CDS_1582.
- Dihydrolipoamide + 2-Methylbutyryl-CoA ⇌ CoA + S-(2-Methylbutanoyl)-dihydrolipoamide-E in the cytosol_0. (S)-2-methylbutanoyl-CoA:enzyme N6-(dihydrolipoyl)lysine (EC 2.3.1.168), encoded by TBepi4208_CDS_1582.
- 2-methyl-3-hydroxy-butyryl-CoA ⇌ H2O + Tiglyl-CoA in the cytosol_0. (2S,3S)-3-Hydroxy-2-methylbutanoyl-CoA hydro-liase (EC 4.2.1.17), encoded by TBepi4208_CDS_1352 or TBepi4208_CDS_1735.
- Dihydrolipoamide + Isobutyryl-CoA ⇌ CoA + S-(2-Methylpropionyl)-dihydrolipoamide in the cytosol_0. 2-methylpropanoyl-CoA:enzyme N6-(dihydrolipoyl)lysine (EC 2.3.1.168), encoded by TBepi4208_CDS_1582.